A KEGG organism pathway
Organism: Moraxella catarrhalis BBH18 (Prokaryotes > Bacteria > other Gammaproteobacteria > Moraxella)
The steps and any description are KEGG's general ones. This genome's genes are matched to them by orthology.

Genes:
- rpoA (MCR_1561): DNA-directed RNA polymerase subunit alpha [K03040; EC 2.7.7.6]
- rpoB (MCR_0257): DNA-directed RNA polymerase subunit beta [K03043; EC 2.7.7.6]
- rpoC (MCR_0258): DNA-directed RNA polymerase subunit beta' [K03046; EC 2.7.7.6]
- rpoZ (MCR_0351): DNA-directed RNA polymerase subunit omega [K03060; EC 2.7.7.6]

Name of this pathway: RNA polymerase - Moraxella catarrhalis BBH18
KEGG pathway mct03020
Class: Genetic Information Processing > Transcription
